Pentose phosphate pathway in Limosilactobacillus ingluviei
Subsystem of Lactobacillus ingluviei strain DSM 14792 (Tjmoutinho/Lactobacillus), a genome-scale metabolic model of Limosilactobacillus ingluviei. It holds 17 reactions and 25 genes.
The model file names no subsystems; reactions are grouped by the subsystem or pathway that their identifiers have in BiGG, VMH, KEGG or MetaCyc, so a group may be only a fragment of its pathway.

1. ATP:D-ribose 5-phosphotransferase, EC 2.7.1.15
   ATP + D-Ribose <-> ADP + H+ + ribose-5-phosphate  (cytosol)
   Genes: 148604_._4_._peg_._1270 or 148604_._4_._peg_._448 or 148604_._4_._peg_._500 or 148604_._4_._peg_._502

2. ATP:D-ribose-5-phosphate diphosphotransferase, EC 2.7.6.1
   ATP + ribose-5-phosphate <-> AMP + H+ + PRPP  (cytosol)
   Genes: 148604_._4_._peg_._222 or 148604_._4_._peg_._388

3. Sedoheptulose-7-phosphate:D-glyceraldehyde-3-phosphate glycolaldehyde transferase, EC 2.2.1.1
   Glyceraldehyde3-phosphate + Sedoheptulose7-phosphate <-> ribose-5-phosphate + D-Xylulose5-phosphate  (cytosol)
   Genes: 148604_._4_._peg_._1030 or 148604_._4_._peg_._1378

4. D-Ribose 1,5-phosphomutase, EC 5.4.2.2, 5.4.2.7
   Ribose 1-phosphate <-> ribose-5-phosphate  (cytosol)
   Genes: 148604_._4_._peg_._1112 or 148604_._4_._peg_._628

5. D-Ribulose-5-phosphate 3-epimerase, EC 5.1.3.1
   D-Ribulose5-phosphate <-> D-Xylulose5-phosphate  (cytosol)
   Genes: 148604_._4_._peg_._1154 or (148604_._4_._peg_._1536 or 148604_._4_._peg_._834)

6. D-Xylulose 5-phosphate D-glyceraldehyde-3-phosphate-lyase (adding phosphate; acetyl-phosphate-forming), EC 4.1.2.22, 4.1.2.9
   Phosphate + D-Xylulose5-phosphate -> H2O + Glyceraldehyde3-phosphate + Acetylphosphate  (cytosol)
   Genes: 148604_._4_._peg_._1922

7. 2-dehydro-3-deoxy-D-gluconate-6-phosphate D-glyceraldehyde-3-phosphate-lyase, EC 4.1.2.-, 4.1.2.14
   2-Keto-3-deoxy-6-phosphogluconate <-> Pyruvate + Glyceraldehyde3-phosphate  (cytosol)
   Genes: 148604_._4_._peg_._490 and 148604_._4_._peg_._490

8. sedoheptulose-7-phosphate:D-glyceraldehyde-3-phosphate glyceronetransferase, EC 2.2.1.2
   Glyceraldehyde3-phosphate + Sedoheptulose7-phosphate <-> D-fructose-6-phosphate + D-Erythrose4-phosphate  (cytosol)
   Genes: 148604_._4_._peg_._1377

9. 2-deoxy-D-ribose-5-phosphate acetaldehyde-lyase (D-glyceraldehyde-3-phosphate-forming), EC 4.1.2.4
   deoxyribose-5-phosphate <-> Acetaldehyde + Glyceraldehyde3-phosphate  (cytosol)
   Genes: 148604_._4_._peg_._1111

10. ATP:2-dehydro-3-deoxy-D-gluconate 6-phosphotransferase, EC 2.7.1.178, 2.7.1.45
   ATP + 2-keto-3-deoxygluconate <-> ADP + H+ + 2-Keto-3-deoxy-6-phosphogluconate  (cytosol)
   Genes: 148604_._4_._peg_._1984 or 148604_._4_._peg_._728

11. ATP:(R)-glycerate 2-phosphotransferase, EC 2.7.1.-, 2.7.1.165, 2.7.1.31
   ATP + Glycerate <-> ADP + H+ + 2-Phospho-D-glycerate  (cytosol)
   Genes: 148604_._4_._peg_._1210

12. 2-Deoxy-D-ribose 1-phosphate 1,5-phosphomutase, EC 5.4.2.7
   deoxyribose-1-phosphate <-> deoxyribose-5-phosphate  (cytosol)
   Genes: 148604_._4_._peg_._1112

13. Deoxyribokinase, EC 2.7.1.15
   ADP + H+ + deoxyribose-5-phosphate <-> ATP + Thyminose  (cytosol)
   Genes: 148604_._4_._peg_._1270 or 148604_._4_._peg_._448 or 148604_._4_._peg_._500 or 148604_._4_._peg_._502

14. ATP:D-Gluconate 6-phosphotransferase, EC 2.7.1.12
   ATP + GLCN <-> ADP + H+ + 6-Phospho-D-gluconate  (cytosol)
   Genes: (148604_._4_._peg_._2091 or 148604_._4_._peg_._950) or (148604_._4_._peg_._2091 or 148604_._4_._peg_._950)

15. 6-Phospho-D-gluconate:NADP+ 2-oxidoreductase (decarboxylating), EC 1.1.1.351, 1.1.1.44
   NADP + 6-Phospho-D-gluconate -> NADPH + CO2 + D-Ribulose5-phosphate  (cytosol)
   Genes: 148604_._4_._peg_._90

16. beta-D-Glucose-6-phosphate:NADP+ 1-oxoreductase, EC 1.1.1.49
   NADP + beta-D-Glucose 6-phosphate <-> NADPH + H+ + 6-phospho-D-glucono-1-5-lactone  (cytosol)
   Genes: 148604_._4_._peg_._91

17. 6-Phospho-D-glucono-1,5-lactone lactonohydrolase, EC 3.1.1.31
   H2O + 6-phospho-D-glucono-1-5-lactone -> H+ + 6-Phospho-D-gluconate  (cytosol)
   Genes: 148604_._4_._peg_._189